One subsystem of Lactobacillus rhamnosus strain HCT70 (Tjmoutinho/Lactobacillus), a genome-scale metabolic model of Lacticaseibacillus rhamnosus: 3 reactions and 5 genes.
The model file names no subsystems; reactions are grouped by the subsystem or pathway that their identifiers have in BiGG, VMH, KEGG or MetaCyc, so a group may be only a fragment of its pathway.

- NAD + Glycerol <-> NADH + H+ + Glycerone in the cytosol. glycerol:NAD+ 2-oxidoreductase (EC 1.1.1.6), encoded by 47715_._207_._peg_._853 or 47715_._207_._peg_._853.
- ATP + Glycerol <-> ADP + H+ + Glycerol-3-phosphate in the cytosol. ATP:glycerol 3-phosphotransferase (EC 2.7.1.30), encoded by 47715_._207_._peg_._1816 or 47715_._207_._peg_._3001.
- NAD + Glycerol <-> NADH + H+ + D-Glyceraldehyde in the cytosol. Glycerol:NAD+ oxidoreductase (EC 1.1.1.-, 1.1.1.1, 1.1.1.21), encoded by 47715_._207_._peg_._1414 or 47715_._207_._peg_._2885.

Subsystem: Glycerolipid metabolism